Pathway: Nucleotide metabolism - Pseudomonas aeruginosa LES431
KEGG pathway pael01232
Organism: Pseudomonas aeruginosa LES431 (Prokaryotes > Bacteria > other Gammaproteobacteria > Pseudomonas)
Genes are placed on KEGG's reference pathway by orthology. The organism may not use every step.
Class: Pathway map

Deoxyribonucleotide biosynthesis, ADP/GDP/CDP/UDP => dATP/dGTP/dCTP/dUTP (module M00053, complete in this genome):
(1) ADP => dADP. dADP + Thioredoxin disulfide + H2O <=> Thioredoxin + ADP (R02017, EC 1.17.4.1). Catalysed by ribonucleoside-diphosphate reductase alpha chain: T223_21285, T223_30140; ribonucleoside-diphosphate reductase beta chain: T223_21290.
(2) dADP <=> dATP. ATP + dADP <=> ADP + dATP (R01137, EC 2.7.4.6). Catalysed by nucleoside-diphosphate kinase: T223_05740.
(3) New starting compound: GDP => dGDP. dGDP + Thioredoxin disulfide + H2O <=> GDP + Thioredoxin (R02019, EC 1.17.4.1). Catalysed by ribonucleoside-diphosphate reductase alpha chain: T223_21285, T223_30140; ribonucleoside-diphosphate reductase beta chain: T223_21290.
(4) dGDP <=> dGTP. ATP + dGDP <=> ADP + dGTP (R01857, EC 2.7.4.6). Catalysed by nucleoside-diphosphate kinase: T223_05740.
(5) New starting compound: CDP => dCDP. dCDP + Thioredoxin disulfide + H2O <=> Thioredoxin + CDP (R02024, EC 1.17.4.1). Catalysed by ribonucleoside-diphosphate reductase alpha chain: T223_21285, T223_30140; ribonucleoside-diphosphate reductase beta chain: T223_21290.
(6) dCDP <=> dCTP. ATP + dCDP <=> ADP + dCTP (R02326, EC 2.7.4.6). Catalysed by nucleoside-diphosphate kinase: T223_05740.
(7) New starting compound: UDP <=> dUDP. dUDP + Thioredoxin disulfide + H2O <=> Thioredoxin + UDP (R02018, EC 1.17.4.1). Catalysed by ribonucleoside-diphosphate reductase alpha chain: T223_21285, T223_30140; ribonucleoside-diphosphate reductase beta chain: T223_21290.
(8) dUDP <=> dUTP. ATP + dUDP <=> ADP + dUTP (R02331, EC 2.7.4.6). Catalysed by nucleoside-diphosphate kinase: T223_05740.

Pyrimidine deoxyribonucleotide biosynthesis, UDP => dTTP (module M00938, complete in this genome):
(1) UDP <=> dUDP. Reaction R02018 (T223_21285, T223_30140, T223_21290), as in step 7 of module M00053.
(2) dUDP <=> dUTP. Reaction R02331 (T223_05740), as in step 8 of module M00053.
(3) dUTP => dUMP. dUTP + H2O <=> dUMP + Diphosphate (R02100, EC 3.6.1.23). Catalysed by dUTP diphosphatase: T223_29220.
(4) dUMP => dTMP. dUMP + 5,10-Methylenetetrahydrofolate <=> Dihydrofolate + dTMP (R02101, EC 2.1.1.45). Catalysed by thymidylate synthase: T223_01725.
(5) dTMP => dTDP. ATP + dTMP <=> ADP + dTDP (R02094, EC 2.7.4.9). Catalysed by dTMP kinase: tmk (T223_10600).
(6) dTDP <=> dTTP. ATP + dTDP <=> ADP + dTTP (R02093, EC 2.7.4.6). Catalysed by nucleoside-diphosphate kinase: T223_05740.

Guanine ribonucleotide biosynthesis, IMP => GDP,GTP (module M00050, complete in this genome):
(1) IMP => Xanthosine 5'-phosphate. IMP + NAD+ + H2O <=> Xanthosine 5'-phosphate + NADH + H+ (R01130, EC 1.1.1.205). Catalysed by IMP dehydrogenase: T223_05930.
(2) Xanthosine 5'-phosphate => GMP. ATP + Xanthosine 5'-phosphate + Ammonia <=> AMP + Diphosphate + GMP (R01230, EC 6.3.5.2). Catalysed by GMP synthase (glutamine-hydrolysing): guaA (T223_05935). Alternatively: ATP + Xanthosine 5'-phosphate + L-Glutamine + H2O <=> AMP + Diphosphate + GMP + L-Glutamate (R01231, EC 6.3.5.2). Catalysed by GMP synthase (glutamine-hydrolysing): guaA.
(3) GMP <=> GDP. ATP + GMP <=> ADP + GDP (R00332, EC 2.7.4.8). Catalysed by guanylate kinase: T223_29295.
(4) GDP <=> GTP. ATP + GDP <=> ADP + GTP (R00330, EC 2.7.4.6). Catalysed by nucleoside-diphosphate kinase: T223_05740.

Pyrimidine ribonucleotide biosynthesis, UMP => UDP/UTP,CDP/CTP (module M00052, complete in this genome):
(1) UMP <=> UDP. ATP + UMP <=> ADP + UDP (R00158, EC 2.7.4.22). Catalysed by uridylate kinase: T223_06855.
(2) UDP <=> UTP. ATP + UDP <=> ADP + UTP (R00156, EC 2.7.4.6). Catalysed by nucleoside-diphosphate kinase: T223_05740.
(3) UTP => CTP. ATP + UTP + Ammonia <=> ADP + Orthophosphate + CTP (R00571, EC 6.3.4.2). Catalysed by CTP synthase: pyrG (T223_06940). Alternatively: ATP + UTP + L-Glutamine + H2O <=> ADP + Orthophosphate + CTP + L-Glutamate (R00573, EC 6.3.4.2). Catalysed by CTP synthase: pyrG.
(4) CTP <=> CDP. ATP + CDP <=> ADP + CTP (R00570, EC 2.7.4.6). Catalysed by nucleoside-diphosphate kinase: T223_05740.

Adenine ribonucleotide degradation, AMP => Urate (module M00958, complete in this genome):
(1) AMP => IMP. Reaction R00181. No gene is listed for this step.
(2) IMP => Inosine. IMP + H2O <=> Inosine + Orthophosphate (R01126, EC 3.1.3.5, 3.1.3.-). Catalysed by 5'/3'-nucleotidase: T223_07000; GMP/IMP 5'-nucleotidase: T223_28480.
(3) From the substrate of step 1: AMP => Adenosine. AMP + H2O <=> Adenosine + Orthophosphate (R00183, EC 3.1.3.5). Catalysed by 5'/3'-nucleotidase: T223_07000.
(4) Adenosine => Inosine. Adenosine + H2O <=> Inosine + Ammonia (R01560, EC 3.5.4.4). Catalysed by purine-nucleoside/S-methyl-5'-thioadenosine phosphorylase / adenosine deaminase: T223_20155, T223_25155.
(5) Inosine <=> Hypoxanthine. Inosine + Orthophosphate <=> Hypoxanthine + alpha-D-Ribose 1-phosphate (R01863, EC 2.4.2.1). Catalysed by purine-nucleoside/S-methyl-5'-thioadenosine phosphorylase / adenosine deaminase: T223_20155, T223_25155; purine/pyrimidine-nucleoside phosphorylase: T223_19205.
(6) Hypoxanthine => Xanthine. Hypoxanthine + NAD+ + H2O <=> Xanthine + NADH + H+ (R01768, EC 1.17.1.4). Catalysed by xanthine dehydrogenase YagR molybdenum-binding subunit: T223_17320; xanthine dehydrogenase YagS FAD-binding subunit: T223_17325; xanthine dehydrogenase small subunit: T223_19465; xanthine dehydrogenase large subunit: T223_19470; xanthine dehydrogenase YagT iron-sulfur-binding subunit: T223_17330.
(7) Xanthine => Urate. Xanthine + NAD+ + H2O <=> Urate + NADH + H+ (R02103, EC 1.17.1.4). Catalysed by xanthine dehydrogenase YagR molybdenum-binding subunit: T223_17320; xanthine dehydrogenase YagS FAD-binding subunit: T223_17325; xanthine dehydrogenase small subunit: T223_19465; xanthine dehydrogenase large subunit: T223_19470; xanthine dehydrogenase YagT iron-sulfur-binding subunit: T223_17330.

Adenine ribonucleotide biosynthesis, IMP => ADP,ATP (module M00049, complete in this genome):
(1) IMP => N6-(1,2-Dicarboxyethyl)-AMP. GTP + IMP + L-Aspartate <=> GDP + Orthophosphate + N6-(1,2-Dicarboxyethyl)-AMP (R01135, EC 6.3.4.4). Catalysed by adenylosuccinate synthase: T223_27260.
(2) N6-(1,2-Dicarboxyethyl)-AMP => AMP. N6-(1,2-Dicarboxyethyl)-AMP <=> Fumarate + AMP (R01083, EC 4.3.2.2). Catalysed by adenylosuccinate lyase: T223_12610.
(3) AMP <=> ADP. ATP + AMP <=> 2 ADP (R00127, EC 2.7.4.3). Catalysed by adenylate kinase: T223_06390.
(4) ADP <=> ATP. ATP + NDP <=> ADP + Nucleoside triphosphate (R00331, EC 2.7.4.6). Catalysed by nucleoside-diphosphate kinase: T223_05740.

Guanine ribonucleotide degradation, GMP => Urate (module M00959, complete in this genome):
(1) GMP => Guanosine. GMP + H2O <=> Guanosine + Orthophosphate (R01227, EC 3.1.3.5, 3.1.3.-). Catalysed by 5'/3'-nucleotidase: T223_07000; GMP/IMP 5'-nucleotidase: T223_28480.
(2) Guanosine <=> Guanine. Guanosine + Orthophosphate <=> Guanine + alpha-D-Ribose 1-phosphate (R02147, EC 2.4.2.1). Catalysed by purine-nucleoside/S-methyl-5'-thioadenosine phosphorylase / adenosine deaminase: T223_20155, T223_25155; purine/pyrimidine-nucleoside phosphorylase: T223_19205.
(3) Guanine => Xanthine. Guanine + H2O <=> Xanthine + Ammonia (R01676, EC 3.5.4.3). Catalysed by guanine deaminase: T223_00690, T223_14350, T223_19480.
(4) Xanthine => Urate. Reaction R02103 (T223_17320, T223_17325, T223_19465, T223_19470, T223_17330), as in step 7 of module M00958.

Further reactions:
  AMP => Adenine. AMP + H2O <=> Adenine + D-Ribose 5-phosphate (R00182, EC 3.2.2.4). Catalysed by AMP nucleosidase: T223_04925; pyrimidine/purine-5'-nucleotide nucleosidase: T223_04180.
  Adenine <=> AMP. AMP + Diphosphate <=> Adenine + 5-Phospho-alpha-D-ribose 1-diphosphate (R00190, EC 2.4.2.7). Catalysed by adenine phosphoribosyltransferase: T223_19370.
  Adenine => Hypoxanthine. Adenine + H2O <=> Hypoxanthine + Ammonia (R01244, EC 3.5.4.2). Catalysed by adenine deaminase: T223_00755.
  Hypoxanthine => IMP. IMP + Diphosphate <=> Hypoxanthine + 5-Phospho-alpha-D-ribose 1-diphosphate (R01132, EC 2.4.2.8). Catalysed by hypoxanthine phosphoribosyltransferase: T223_25700.
  dGTP => Deoxyguanosine. dGTP + H2O <=> Deoxyguanosine + Triphosphate (R01856, EC 3.1.5.1). Catalysed by dGTPase: T223_10185, T223_21440.
  dGMP => Deoxyguanosine. dGMP + H2O <=> Deoxyguanosine + Orthophosphate (R01968, EC 3.1.3.5). Catalysed by 5'/3'-nucleotidase: T223_07000.
  Guanine => GMP. GMP + Diphosphate <=> Guanine + 5-Phospho-alpha-D-ribose 1-diphosphate (R01229, EC 2.4.2.22, 2.4.2.8). Catalysed by hypoxanthine phosphoribosyltransferase: T223_25700; xanthine phosphoribosyltransferase: T223_29105.
  dGMP <=> dGDP. ATP + dGMP <=> ADP + dGDP (R02090, EC 2.7.4.8). Catalysed by guanylate kinase: T223_29295.
  CMP => Cytosine. CMP + H2O <=> Cytosine + D-Ribose 5-phosphate (R00510, EC 3.2.2.10). Catalysed by pyrimidine/purine-5'-nucleotide nucleosidase: T223_04180.
  Cytosine => Uracil. Cytosine + H2O <=> Uracil + Ammonia (R00974, EC 3.5.4.1). Catalysed by cytosine/creatinine deaminase: T223_02210.
  Uracil => UMP. UMP + Diphosphate <=> Uracil + 5-Phospho-alpha-D-ribose 1-diphosphate (R00966, EC 2.4.2.9). Catalysed by uracil phosphoribosyltransferase: upp (T223_25705); pyrimidine operon attenuation protein / uracil phosphoribosyltransferase: T223_02040.
  UMP => Uridine. UMP + H2O <=> Uridine + Orthophosphate (R00963, EC 3.1.3.5). Catalysed by 5'/3'-nucleotidase: T223_07000.
  UMP => Uracil. UMP + H2O <=> Uracil + D-Ribose 5-phosphate (R12955, EC 3.2.2.10). Catalysed by pyrimidine/purine-5'-nucleotide nucleosidase: T223_04180.
  Uridine <=> Uracil. Uridine + Orthophosphate <=> Uracil + alpha-D-Ribose 1-phosphate (R01876, EC 2.4.2.2). Catalysed by purine/pyrimidine-nucleoside phosphorylase: T223_19205.
  CMP => Cytidine. CMP + H2O <=> Cytidine + Orthophosphate (R00511, EC 3.1.3.5). Catalysed by 5'/3'-nucleotidase: T223_07000.
  CMP <=> CDP. ATP + CMP <=> ADP + CDP (R00512, EC 2.7.4.25). Catalysed by CMP/dCMP kinase: T223_09570.
  Cytidine <=> Cytosine. Cytidine + Orthophosphate <=> Cytosine + alpha-D-Ribose 1-phosphate (R02296, EC 2.4.2.2). Catalysed by purine/pyrimidine-nucleoside phosphorylase: T223_19205.
  dUMP => dUDP. ATP + dUMP <=> ADP + dUDP (R02098, EC 2.7.4.9). Catalysed by dTMP kinase: tmk.
  dUMP => Deoxyuridine. dUMP + H2O <=> Deoxyuridine + Orthophosphate (R02102, EC 3.1.3.5). Catalysed by 5'/3'-nucleotidase: T223_07000.
  dCMP => Deoxycytidine. dCMP + H2O <=> Deoxycytidine + Orthophosphate (R01664, EC 3.1.3.5). Catalysed by 5'/3'-nucleotidase: T223_07000.
  dCMP <=> dCDP. ATP + dCMP <=> ADP + dCDP (R01665, EC 2.7.4.25). Catalysed by CMP/dCMP kinase: T223_09570.
  dCTP => dUTP. dCTP + H2O <=> dUTP + Ammonia (R02325, EC 3.5.4.13). Catalysed by dCTP deaminase: T223_07630.
  dTMP => Thymidine. dTMP + H2O <=> Thymidine + Orthophosphate (R01569, EC 3.1.3.5). Catalysed by 5'/3'-nucleotidase: T223_07000.
  dTMP => Thymine. dTMP + H2O <=> Thymine + 2-Deoxy-D-ribose 1-phosphate (R12956, EC 3.2.2.10). Catalysed by pyrimidine/purine-5'-nucleotide nucleosidase: T223_04180.
  Thymidine <=> Thymine. Thymidine + Orthophosphate <=> Thymine + 2-Deoxy-D-ribose 1-phosphate (R01570, EC 2.4.2.2). Catalysed by purine/pyrimidine-nucleoside phosphorylase: T223_19205.
  dTTP => dTMP. dTTP + H2O <=> dTMP + Diphosphate (R11323, EC 3.6.1.9, 3.6.1.-). Catalysed by nucleoside triphosphate diphosphatase: T223_22380; nucleoside triphosphate pyrophosphatase: T223_24805.
  Adenosine <=> Adenine. Adenosine + Orthophosphate <=> Adenine + alpha-D-Ribose 1-phosphate (R01561, EC 2.4.2.1). Catalysed by purine-nucleoside/S-methyl-5'-thioadenosine phosphorylase / adenosine deaminase: T223_20155, T223_25155; purine/pyrimidine-nucleoside phosphorylase: T223_19205.
  Xanthine => Xanthosine 5'-phosphate. Xanthosine 5'-phosphate + Diphosphate <=> Xanthine + 5-Phospho-alpha-D-ribose 1-diphosphate (R02142, EC 2.4.2.22, 2.4.2.8). Catalysed by hypoxanthine phosphoribosyltransferase: T223_25700; xanthine phosphoribosyltransferase: T223_29105.
  Xanthosine 5'-phosphate => Xanthosine. Xanthosine 5'-phosphate + H2O <=> Xanthosine + Orthophosphate (R02719, EC 3.1.3.5). Catalysed by 5'/3'-nucleotidase: T223_07000.
  Xanthosine <=> Xanthine. Xanthosine + Orthophosphate <=> Xanthine + alpha-D-Ribose 1-phosphate (R02297, EC 2.4.2.1). Catalysed by purine/pyrimidine-nucleoside phosphorylase: T223_19205.
  ATP => AMP. ATP + H2O <=> AMP + Diphosphate (R00087, EC 3.6.1.9). Catalysed by nucleoside triphosphate diphosphatase: T223_22380.
  ATP => dATP. ATP + Formate <=> dATP + CO2 + H2O (R11634, EC 1.1.98.6). Catalysed by ribonucleoside-triphosphate reductase (formate): T223_17390.
  GTP => GMP. GTP + H2O <=> GMP + Diphosphate (R00426, EC 3.6.1.9). Catalysed by nucleoside triphosphate diphosphatase: T223_22380.
  GTP => dGTP. GTP + Formate <=> dGTP + CO2 + H2O (R11633, EC 1.1.98.6). Catalysed by ribonucleoside-triphosphate reductase (formate): T223_17390.
  UTP => UMP. UTP + H2O <=> UMP + Diphosphate (R00662, EC 3.6.1.9, 3.6.1.-). Catalysed by nucleoside triphosphate diphosphatase: T223_22380; nucleoside triphosphate pyrophosphatase: T223_24805; UTP pyrophosphatase: T223_02835.
  UTP => dUTP. UTP + Formate <=> dUTP + CO2 + H2O (R11635, EC 1.1.98.6). Catalysed by ribonucleoside-triphosphate reductase (formate): T223_17390.
  CTP => CMP. CTP + H2O <=> CMP + Diphosphate (R00515, EC 3.6.1.9, 3.6.1.-). Catalysed by nucleoside triphosphate diphosphatase: T223_22380; nucleoside triphosphate pyrophosphatase: T223_24805.
  CTP => dCTP. CTP + Formate <=> dCTP + CO2 + H2O (R11636, EC 1.1.98.6). Catalysed by ribonucleoside-triphosphate reductase (formate): T223_17390.
  XTP => Xanthosine 5'-phosphate. XTP + H2O <=> Xanthosine 5'-phosphate + Diphosphate (R02720, EC 3.6.1.66). Catalysed by XTP/dITP diphosphohydrolase: T223_01955.
  dIDP <=> dITP. ATP + dIDP <=> ADP + dITP (R03530, EC 2.7.4.6). Catalysed by nucleoside-diphosphate kinase: T223_05740.
  dITP => 2'-Deoxyinosine 5'-phosphate. dITP + H2O <=> 2'-Deoxyinosine 5'-phosphate + Diphosphate (R03531, EC 3.6.1.66). Catalysed by XTP/dITP diphosphohydrolase: T223_01955.
  2'-Deoxyinosine 5'-phosphate => Deoxyinosine. 2'-Deoxyinosine 5'-phosphate + H2O <=> Deoxyinosine + Orthophosphate (R12958, EC 3.1.3.5). Catalysed by 5'/3'-nucleotidase: T223_07000.
  IDP <=> ITP. ATP + IDP <=> ADP + ITP (R00722, EC 2.7.4.6). Catalysed by nucleoside-diphosphate kinase: T223_05740.
  dAMP <=> dADP. ATP + dAMP <=> ADP + dADP (R01547, EC 2.7.4.3). Catalysed by adenylate kinase: T223_06390.
  dAMP => Deoxyadenosine. dAMP + H2O <=> Deoxyadenosine + Orthophosphate (R02088, EC 3.1.3.5). Catalysed by 5'/3'-nucleotidase: T223_07000.

Modules complete in this genome:
  Adenine ribonucleotide biosynthesis, IMP => ADP,ATP (M00049)
  Guanine ribonucleotide biosynthesis, IMP => GDP,GTP (M00050)
  Pyrimidine ribonucleotide biosynthesis, UMP => UDP/UTP,CDP/CTP (M00052)
  Deoxyribonucleotide biosynthesis, ADP/GDP/CDP/UDP => dATP/dGTP/dCTP/dUTP (M00053)
  Pyrimidine deoxyribonucleotide biosynthesis, UDP => dTTP (M00938)
  Guanine ribonucleotide degradation, GMP => Urate (M00959)
  Adenine ribonucleotide degradation, AMP => Urate (M00958)
